Vitamin B2 metabolism in Enterococcus faecalis EnGen0253
Subsystem of AGORA2 Enterococcus faecalis EnGen0253, a genome-scale metabolic model of Enterococcus faecalis EnGen0253, version 2.01. It holds 6 reactions and 10 genes.

- 2,5-Diamino-6-hydroxy-4-(5-phosphoribosylamino)-pyrimidine + H2O + H+ → 5-Amino-6-(5-phosphoribosylamino)uracil + Ammonium in the cytosol. diaminohydroxyphosphoribosylaminopyrimidine deaminase (EC 3.5.4.26), encoded by WP_002376716.1.
- 4 Fe2+ + 4 H+ + O2 → 4 Fe3+ + 2 H2O in the cytosol. Ferroxidase (EC 1.16.3.1), encoded by U9C_RS19545.
- ATP + GTP → AMP + Guanosine 3-diphosphate 5-triphosphate + H+ in the cytosol. GTP diphosphokinase (EC 2.7.6.5), encoded by U9C_RS13790 or (WP_002362545.1 or WP_002357079.1 or U9C_RS16265 or WP_002356484.1).
- ATP + Riboflavin → ADP + FMN + H+ in the cytosol. Riboflavin Kinase (EC 2.7.1.26), encoded by 1158540.3.1193_17_19.peg.
- ATP + FMN + H+ → FAD + Diphosphate in the cytosol. FMN Adenylyltransferase (EC 2.7.7.2), encoded by 1158540.3.1193_17_19.peg.
- FMN + H+ + NADH → Reduced FMN + NAD+ in the cytosol. FMN reductase (EC 1.5.1.29), encoded by WP_002357432.1 or WP_002365529.1.